4-aminophenol degradation in an organism or community that the file does not name
Subsystem of 2775506928_genes (wtscott31/megasphaera-mjr8396c-gem), a genome-scale metabolic model of an organism or community that the file does not name. It holds 3 reactions and 2 genes.

1. 3-oxoadipate:NAD+ oxidoreductase, EC 1.3.1.32
   H+ + NADH + Maleylacetate -> NAD + 3-Oxoadipate  (cytosol)
   Genes: 2776383028 or 2776383276

2. 3-oxoadipate:NADP+ oxidoreductase, EC 1.3.1.32
   H+ + NADPH + Maleylacetate -> NADP + 3-Oxoadipate  (cytosol)
   Genes: 2776383028 or 2776383276

3. maleylacetate reductase, EC 1.3.1.32
   H+ + NADH + 5-Methylmaleylacetate -> NAD + 2-Methyl-3-oxoadipate  (cytosol)
   Genes: 2776383028 or 2776383276